Pantothenate and CoA biosynthesis in Furfurilactobacillus siliginis
Subsystem of Lactobacillus siliginis strain DSM 22696 (Tjmoutinho/Lactobacillus), a genome-scale metabolic model of Furfurilactobacillus siliginis. It holds 9 reactions and 5 genes.
The model file names no subsystems; reactions are grouped by the subsystem or pathway that their identifiers have in BiGG, VMH, KEGG or MetaCyc, so a group may be only a fragment of its pathway.

1. CoA:apo-[acyl-carrier-protein] pantetheinephosphotransferase, EC 2.7.8.-, 2.7.8.7
   CoA + apo-ACP <-> Adenosine 3-5-bisphosphate + ACP  (cytosol)
   Genes: 348151_._3_._peg_._480

2. ATP:pantothenate 4'-phosphotransferase, EC 2.7.1.33
   ATP + PAN <-> ADP + H+ + 4-phosphopantothenate  (cytosol)
   Genes: 348151_._3_._peg_._1334 or 348151_._3_._peg_._1334

3. (R)-4'-Phosphopantothenate:L-cysteine ligase, EC 6.3.2.5
   CTP + L-Cysteine + 4-phosphopantothenate -> PPi + CMP + 2 H+ + (R)-4'-Phosphopantothenoyl-L-cysteine  (cytosol)
   Genes: 348151_._3_._peg_._262

4. ATP:pantothenate 4'-phosphotransferase, EC 2.7.1.33
   ATP + N-Pantothenoylcysteine <-> ADP + H+ + (R)-4'-Phosphopantothenoyl-L-cysteine  (cytosol)
   Genes: 348151_._3_._peg_._1334

5. N-[(R)-4'-Phosphopantothenoyl]-L-cysteine carboxy-lyase, EC 4.1.1.36
   H+ + (R)-4'-Phosphopantothenoyl-L-cysteine -> CO2 + Phosphopantetheine  (cytosol)
   Genes: 348151_._3_._peg_._262 and 348151_._3_._peg_._262

6. ATP:pantetheine-4'-phosphate adenylyltransferase, EC 2.7.7.3
   ATP + Phosphopantetheine <-> PPi + Dephospho-CoA  (cytosol)
   Genes: 348151_._3_._peg_._410

7. ATP:dephospho-CoA 3'-phosphotransferase, EC 2.7.1.24
   ATP + Dephospho-CoA -> ADP + CoA + H+  (cytosol)
   Genes: 348151_._3_._peg_._518

8. ATP:pantothenate 4'-phosphotransferase, EC 2.7.1.33, 2.7.1.34
   ATP + Pantetheine <-> ADP + H+ + Phosphopantetheine  (cytosol)
   Genes: 348151_._3_._peg_._1334

9. (R)-4'-Phosphopantothenate:L-cysteine ligase, EC 6.3.2.5, 6.3.2.51
   ATP + L-Cysteine + 4-phosphopantothenate -> PPi + AMP + 2 H+ + (R)-4'-Phosphopantothenoyl-L-cysteine  (cytosol)
   Genes: 348151_._3_._peg_._262

Genes: 348151_._3_._peg_._262, 348151_._3_._peg_._518, 348151_._3_._peg_._410, 348151_._3_._peg_._480, 348151_._3_._peg_._1334